One subsystem of KBase model GCF_000183725.1, a genome-scale metabolic model of Sulfuricurvum kujiense DSM 16994: 39 reactions and 30 genes.
The model file names no subsystems; reactions are grouped by the subsystem or pathway that their identifiers have in BiGG, VMH, KEGG or MetaCyc, so a group may be only a fragment of its pathway.

reaction | equation | compartment | EC | gene rule | PMID
guanosine-3',5'-bis(diphosphate) 3'-diphosphohydrolase | H2O + Guanosine 3',5'-bis(diphosphate) => PPi + GDP | cytosol | 3.1.7.2 | SULKU_RS09295 | -
ATP:AMP phosphotransferase | ATP + AMP + H+ <=> 2 ADP | cytosol | 2.7.4.3 | SULKU_RS05060 and SULKU_RS05055 | -
1-(5-Phospho-D-ribosyl)-5-amino-4-imidazolecarboxylate carboxy-lyase | H+ + 5'-Phosphoribosyl-4-carboxy-5-aminoimidazole => CO2 + AIR | cytosol | 4.1.1.21 | SULKU_RS11040 or SULKU_RS11040 | -
2-(Formamido)-N1-(5-phosphoribosyl)acetamidine cyclo-ligase (ADP-forming) | ATP + 5'-Phosphoribosylformylglycinamidine <=> ADP + Phosphate + H+ + AIR | cytosol | 6.3.3.1 | SULKU_RS00490 | -
2'-Deoxyguanosine 5'-monophosphate phosphohydrolase | H2O + dGMP => Phosphate + Deoxyguanosine | cytosol | 3.1.3.5 | SULKU_RS08580 | -
dGTP triphosphohydrolase | H2O + dGTP <=> Deoxyguanosine + Triphosphate | cytosol | 3.1.5.1 | SULKU_RS00480 and SULKU_RS06080 | -
2'-Deoxyguanosine 5'-triphosphate:oxydized-thioredoxin 2'-oxidoreductase | GTP + trdrd => H2O + dGTP + trdox | cytosol | 1.17.4.2 | SULKU_RS13145 | -
ATP:dGDP phosphotransferase | ATP + dGDP <=> ADP + dGTP | cytosol | 2.7.4.6 | SULKU_RS10870 | -
rxn04457 | 5-Hydroxy-2-oxo-4-ureido-2,5-dihydro-1H-imidazole-5-carboxylate => CO2 + (R)-Allantoin | cytosol | - | - | -
AMP:diphosphate phospho-D-ribosyltransferase | PRPP + Adenine => PPi + AMP + H+ | cytosol | 2.4.2.7, 2.4.2.8 | SULKU_RS07885 | -
5-phosphoribosylamine:diphosphate phospho-alpha-D-ribosyltransferase (glutamate-amidating) | H2O + L-Glutamine + PRPP => PPi + L-Glutamate + H+ + 5-Phosphoribosylamine | cytosol | 2.4.2.14 | SULKU_RS01150 | -
5-Phospho-D-ribosylamine:glycine ligase (ADP-forming) | ATP + Glycine + 5-Phosphoribosylamine => ADP + Phosphate + H+ + GAR | cytosol | 6.3.4.13 | SULKU_RS01695 | -
10-Formyltetrahydrofolate:5'-phosphoribosylglycinamide formyltransferase | 10-Formyltetrahydrofolate + GAR <=> H+ + Tetrahydrofolate + N-Formyl-GAR | cytosol | 2.1.2.2 | SULKU_RS00710 | -
10-Formyltetrahydrofolate:5'-phosphoribosyl-5-amino-4-imidazolecarboxamide formyltransferase | 10-Formyltetrahydrofolate + AICAR <=> Tetrahydrofolate + FAICAR | cytosol | 2.1.2.3 | SULKU_RS09365 | -
IMP 1,2-hydrolase (decyclizing) | H2O + IMP <=> FAICAR | cytosol | 2.1.2.3, 3.5.4.10 | SULKU_RS09365 | -
5'-Phosphoribosylformylglycinamide:L-glutamine amido-ligase (ADP-forming) | H2O + ATP + L-Glutamine + N-Formyl-GAR => ADP + Phosphate + L-Glutamate + H+ + 5'-Phosphoribosylformylglycinamidine | cytosol | 6.3.5.3 | SULKU_RS01990 and SULKU_RS03455 and SULKU_RS01985 | -
ATP:GDP phosphotransferase | ATP + GDP <=> ADP + GTP | cytosol | 2.7.4.6 | SULKU_RS10870 | -
Adenosine 5'-monophosphate phosphohydrolase | H2O + AMP => Phosphate + Adenosine | cytosol | 3.1.3.5 | SULKU_RS08580 | -
IMP:L-aspartate ligase (GDP-forming) | GTP + L-Aspartate + IMP => Phosphate + GDP + 2 H+ + Adenylosuccinate | cytosol | 6.3.4.4 | SULKU_RS11850 | -
N6-(1,2-dicarboxyethyl)AMP AMP-lyase (fumarate-forming) | Adenylosuccinate <=> AMP + Fumarate | cytosol | 4.3.2.2 | SULKU_RS12835 | -
1-(5'-Phosphoribosyl)-5-amino-4-(N-succinocarboxamide)-imidazole AMP-lyase | SAICAR <=> H+ + Fumarate + AICAR | cytosol | 4.3.2.2 | SULKU_RS12835 | -
Inosine 5'-monophosphate phosphohydrolase | H2O + IMP => Phosphate + Inosine | cytosol | 3.1.3.5, 3.1.3.99 | SULKU_RS08580 | -
ATP:(d)GMP phosphotransferase | ATP + H+ + dGMP <=> ADP + dGDP | cytosol | 2.7.4.12, 2.7.4.8 | SULKU_RS01235 | -
1-(5-Phosphoribosyl)-5-amino-4-carboxyimidazole:L-aspartate ligase (ADP-forming) | ATP + L-Aspartate + 5'-Phosphoribosyl-4-carboxy-5-aminoimidazole => ADP + Phosphate + H+ + SAICAR | cytosol | 6.3.2.6 | SULKU_RS01995 | -
ATP:IDP phosphotransferase | ATP + IDP <=> ADP + ITP | cytosol | 2.7.4.6 | SULKU_RS10870 | -
2'-Deoxyadenosine 5'-diphosphate:oxidized-thioredoxin 2'-oxidoreductase | ADP + trdrd => H2O + dADP + trdox | cytosol | 1.17.4.1 | SULKU_RS12795 or SULKU_RS12830 | -
ATP:dAMP phosphotransferase | ATP + H+ + dAMP <=> ADP + dADP | cytosol | 2.7.4.11, 2.7.4.3 | SULKU_RS05060 and SULKU_RS05055 | -
ATP:dADP phosphotransferase | ATP + dADP <=> ADP + dATP | cytosol | 2.7.4.6 | SULKU_RS10870 | -
ATP:sulfate adenylyltransferase | ATP + Sulfate <=> PPi + APS | cytosol | 2.7.7.4 | SULKU_RS05335 or SULKU_RS05340 | -
ATP:GTP 3'-diphosphotransferase | ATP + GTP <=> AMP + 2 H+ + Guanosine 5'-triphosphate,3'-diphosphate | cytosol | 2.7.6.5 | SULKU_RS09295 | -
ATP diphosphate-lyase (cyclizing; 3',5'-cyclic-AMP-forming) | ATP => PPi + H+ + cAMP | cytosol | 4.6.1.1 | (SULKU_RS04625 and SULKU_RS10535) or (SULKU_RS04625 and SULKU_RS10535) | -
IMP:NAD+ oxidoreductase | H2O + NAD + IMP <=> NADH + H+ + XMP | cytosol | 1.1.1.205 | SULKU_RS04020 | -
Xanthosine-5'-phosphate:L-glutamine amido-ligase (AMP-forming) | H2O + ATP + L-Glutamine + XMP => PPi + AMP + L-Glutamate + 3 H+ + GMP | cytosol | 6.3.5.2 | SULKU_RS01685 | -
Guanosine 5'-monophosphate phosphohydrolase | H2O + GMP => Phosphate + Guanosine | cytosol | 3.1.3.5 | SULKU_RS08580 | -
ATP:GMP phosphotransferase | ATP + H+ + GMP <=> ADP + GDP | cytosol | 2.7.4.8 | SULKU_RS01235 | -
Xanthosine 5'-phosphate phosphohydrolase | H2O + XMP => Phosphate + Xanthosine | cytosol | 3.1.3.5 | SULKU_RS08580 | -
2'-Deoxyadenosine 5'-monophosphate phosphohydrolase | H2O + dAMP => Phosphate + Deoxyadenosine | cytosol | 3.1.3.5 | SULKU_RS08580 | -
2'-Deoxyguanosine 5'-diphosphate:oxidized-thioredoxin 2'-oxidoreductase | GDP + trdrd => H2O + dGDP + trdox | cytosol | 1.17.4.1 | SULKU_RS12795 or SULKU_RS12830 | -
2'-Deoxyadenosine 5'-triphosphate:oxydized-thioredoxin 2'-oxidoreductase | ATP + trdrd => H2O + dATP + trdox | cytosol | 1.17.4.2 | SULKU_RS13145 | -

Subsystem: Purine metabolism